Glycolysis/Gluconeogenesis in Escherichia coli str. K-12 substr. MG1655
Subsystem of Escherichia coli str. K-12 substr. MG1655 (csbl/Jenior_RIPTiDe_2020), a genome-scale metabolic model of Escherichia coli str. K-12 substr. MG1655. It holds 10 reactions and 16 genes.

1. Glucose-1-phosphate adenylyltransferase (GLGC), EC 2.7.7.27
   ATP + D-Glucose 1-phosphate + H+ → ADPglucose + Diphosphate  (cytosol)
   Genes: glgC
   Rhea 12120, 12121; KEGG R00948; MetaNetX MNXR100243

2. Glycogen synthase (ADPGlc) (GLCS1), EC 2.4.1.21
   ADPglucose → ADP + Glycogen + H+  (cytosol)
   Genes: glgA
   MetaNetX MNXR100223

3. Phosphofructokinase (PFK), EC 2.7.1.11
   ATP + D-Fructose 6-phosphate → ADP + D-Fructose 1,6-bisphosphate + H+  (cytosol)
   Genes: pfkA or pfkB
   Rhea 16109, 16110; MetaNetX MNXR102507

4. Fructose-bisphosphate aldolase (FBA), EC 4.1.2.13
   D-Fructose 1,6-bisphosphate ⇌ Dihydroxyacetone phosphate + Glyceraldehyde 3-phosphate  (cytosol)
   Genes: ydjI or fbaB or fbaA
   Rhea 14729, 14730; KEGG R01068; MetaNetX MNXR99459

5. Triose-phosphate isomerase (TPI), EC 5.3.1.1
   Dihydroxyacetone phosphate ⇌ Glyceraldehyde 3-phosphate  (cytosol)
   Genes: tpiA
   Rhea 18585, 18586; KEGG R01015; MetaNetX MNXR104918

6. Glyceraldehyde-3-phosphate dehydrogenase (GAPD), EC 1.2.1.12, 1.2.1.59
   Glyceraldehyde 3-phosphate + NAD+ + Phosphate → 3-Phospho-D-glyceroyl phosphate + H+ + NADH  (cytosol)
   Genes: gapA
   Rhea 10300, 10301; KEGG R01061; MetaNetX MNXR100040

7. Phosphoglycerate kinase (PGK), EC 2.7.2.3
   3-Phospho-D-glyceroyl phosphate + ADP → 3-Phospho-D-glycerate + ATP  (cytosol)
   Genes: pgk
   Rhea 14801, 14802; KEGG R01512; MetaNetX MNXR102538

8. Phosphoglycerate mutase (PGM), EC 5.4.2.1, 5.4.2.11, 5.4.2.12
   3-Phospho-D-glycerate → D-Glycerate 2-phosphate  (cytosol)
   Genes: ytjC or gpmM or gpmA
   Rhea 15901, 15902; KEGG R01518; MetaNetX MNXR102547

9. Enolase (ENO), EC 4.2.1.11
   D-Glycerate 2-phosphate → H2O + Phosphoenolpyruvate  (cytosol)
   Genes: eno
   Rhea 10164, 10165; KEGG R00658; MetaNetX MNXR97932

10. Pyruvate kinase (PYK), EC 2.7.1.40
   ADP + H+ + Phosphoenolpyruvate → ATP + Pyruvate  (cytosol)
   Genes: pykA or pykF
   Rhea 18157, 18158; KEGG R00200; MetaNetX MNXR103371